One subsystem of iJSPpropionicus (SophiaSantos/DesignOptimizationMicrobialCommunities), a genome-scale metabolic model of an organism or community that the file does not name: 16 reactions and 13 genes.
The model file names no subsystems; reactions are grouped by the subsystem or pathway that their identifiers have in BiGG, VMH, KEGG or MetaCyc, so a group may be only a fragment of its pathway.

- NADP+ + (R)-2,3-Dihydroxy-3-methylbutanoate <-> alac-S + H+ + NADPH in the cytosol. Ketol-acid reductoisomerase (2,3-dihydroxy-3-methylbutanoate) (EC 1.1.1.383, 1.1.1.86), encoded by Ppro_2464.
- (R)-2,3-Dihydroxy-3-methylbutanoate -> 3-Methyl-2-oxobutanoate + H2O in the cytosol. Dihydroxy-acid dehydratase (2,3-dihydroxy-3-methylbutanoate) (EC 4.2.1.9), encoded by Ppro_2468.
- 3-Methyl-2-oxobutanoate + H2O + Acetyl-CoA -> H+ + coa + 3-Carboxy-3-hydroxy-4-methylpentanoate in the cytosol. 2-isopropylmalate synthase (EC 2.3.3.13), encoded by Ppro_0640 or Ppro_2258.
- 2-Isopropylmaleate + H2O <-> 3-Carboxy-3-hydroxy-4-methylpentanoate in the cytosol. 2-isopropylmalate hydratase (EC 4.2.1.33), encoded by (Ppro_0775 and Ppro_0776) or (Ppro_1925 and Ppro_1926).
- val-L + 2-Oxoglutarate <-> glu-L + 3-Methyl-2-oxobutanoate in the cytosol. Valine transaminase (EC 2.6.1.42, 2.6.1.6), encoded by Ppro_1407.
- leu-L + 2-Oxoglutarate <-> glu-L + 4-Methyl-2-oxopentanoate in the cytosol. Leucine transaminase (EC 2.6.1.42, 2.6.1.6, 2.6.1.67), encoded by Ppro_1407.
- NAD+ + coa + 4-Methyl-2-oxopentanoate <-> NADH + CO2 + Isovaleryl-CoA in the cytosol. OIVD1, no gene assigned.
- ile-L + 2-Oxoglutarate <-> (S)-3-Methyl-2-oxopentanoate + glu-L in the cytosol. Isoleucine transaminase (EC 2.6.1.42), encoded by Ppro_1407.
- NAD+ + 3-Carboxy-2-hydroxy-4-methylpentanoate -> 3-Carboxy-4-methyl-2-oxopentanoate + H+ + NADH in the cytosol. 3-isopropylmalate dehydrogenase (EC 1.1.1.85), encoded by Ppro_0261.
- 3-Carboxy-4-methyl-2-oxopentanoate + H+ -> CO2 + 4-Methyl-2-oxopentanoate in the cytosol. 2-Oxo-4-methyl-3-carboxypentanoate decarboxylation (EC 1.1.1.85), no gene assigned.
- thr-L -> 2-Oxobutanoate + Ammonium in the cytosol. L-threonine deaminase (EC 4.3.1.19), no gene assigned.
- H+ + 2-Oxobutanoate + Pyruvate -> (S)-2-Aceto-2-hydroxybutanoate + CO2 in the cytosol. 2-aceto-2-hydroxybutanoate synthase (EC 2.2.1.6), encoded by (Ppro_2465 and Ppro_2467) or (Ppro_2466 and Ppro_2467).
- H+ + NADPH + (S)-2-Aceto-2-hydroxybutanoate <-> NADP+ + (R)-2,3-Dihydroxy-3-methylpentanoate in the cytosol. Ketol-acid reductoisomerase (2-Acetolactate) (EC 1.1.1.86), encoded by Ppro_2464.
- (R)-2,3-Dihydroxy-3-methylpentanoate -> (S)-3-Methyl-2-oxopentanoate + H2O in the cytosol. Dihydroxy-acid dehydratase (2,3-dihydroxy-3-methylpentanoate) (EC 4.2.1.9), encoded by Ppro_2468.
- H+ + 2 Pyruvate -> alac-S + CO2 in the cytosol. Acetolactate synthase (EC 2.2.1.6), encoded by (Ppro_2465 and Ppro_2467) or (Ppro_2466 and Ppro_2467).
- 3-Carboxy-2-hydroxy-4-methylpentanoate <-> 2-Isopropylmaleate + H2O in the cytosol. 3-isopropylmalate dehydratase (EC 4.2.1.33), encoded by (Ppro_0775 and Ppro_0776) or (Ppro_1925 and Ppro_1926).

Subsystem: Valine, leucine, and isoleucine metabolism